One subsystem of AGORA2 Enterobacter nov ERR2221289, a genome-scale metabolic model of Enterobacter nov ERR2221289, version 2.01: 21 reactions and 24 genes.

reaction | equation | compartment | EC | gene rule | PMID
1,4-beta-D-Glucan glucohydrolase | cellobiose + H2O → 2 D-glucose | cytosol | 3.2.1.21 | ERR2221289.contigs.RAST.CDS.4594 or ERR2221289.contigs.RAST.CDS.3274 or ERR2221289.contigs.RAST.CDS.1458 or ERR2221289.contigs.RAST.CDS.2139 or ERR2221289.contigs.RAST.CDS.2289 or ERR2221289.contigs.RAST.CDS.3532 or ERR2221289.contigs.RAST.CDS.226 | -
beta-glucosidase (methyl-alpha-D-glucoside) | H2O + alpha-Methyl-D-glucoside ⇌ D-glucose + methanol | cytosol | 3.2.1.21 | ERR2221289.contigs.RAST.CDS.4594 or ERR2221289.contigs.RAST.CDS.1458 or ERR2221289.contigs.RAST.CDS.3274 or ERR2221289.contigs.RAST.CDS.3532 or ERR2221289.contigs.RAST.CDS.226 or ERR2221289.contigs.RAST.CDS.2289 or ERR2221289.contigs.RAST.CDS.2139 | -
beta-glucosidase | H2O + beta-Methylglucoside ⇌ D-glucose + methanol | cytosol | 3.2.1.21 | ERR2221289.contigs.RAST.CDS.1458 or ERR2221289.contigs.RAST.CDS.4594 or ERR2221289.contigs.RAST.CDS.3274 or ERR2221289.contigs.RAST.CDS.226 or ERR2221289.contigs.RAST.CDS.3532 or ERR2221289.contigs.RAST.CDS.2289 or ERR2221289.contigs.RAST.CDS.2139 | -
glycogen synthase (ADPGlc) | ADP alpha-D-glucoside(2-) → ADP + Glycogen + H+ | cytosol | 2.4.1.21 | ERR2221289.contigs.RAST.CDS.2543 | -
glycogen phosphorylase | Glycogen + phosphate → D-Glucose 1-phosphate | cytosol | - | ERR2221289.contigs.RAST.CDS.2536 or ERR2221289.contigs.RAST.CDS.2542 | -
Maltodextrin phosphorylase (maltopentaose) | maltopentaose + phosphate ⇌ D-Glucose 1-phosphate + Maltotetraose | cytosol | 2.4.1.1 | ERR2221289.contigs.RAST.CDS.2536 | -
Maltodextrin phosphorylase (maltohexaose) | Maltohexaose + phosphate ⇌ D-Glucose 1-phosphate + maltopentaose | cytosol | 2.4.1.1 | ERR2221289.contigs.RAST.CDS.2536 | -
Maltodextrin phosphorylase (maltoheptaose) | maltoheptaose + phosphate ⇌ D-Glucose 1-phosphate + Maltohexaose | cytosol | 2.4.1.1 | ERR2221289.contigs.RAST.CDS.2536 | -
Amylomaltase (maltohexaose) | Maltose + Maltohexaose → D-glucose + maltoheptaose | cytosol | 2.4.1.25 | ERR2221289.contigs.RAST.CDS.2535 | -
Amylomaltase (maltopentaose) | Maltose + maltopentaose → D-glucose + Maltohexaose | cytosol | 2.4.1.25 | ERR2221289.contigs.RAST.CDS.2535 | -
Amylomaltase (maltotetraose) | Maltose + Maltotetraose → D-glucose + maltopentaose | cytosol | 2.4.1.25 | ERR2221289.contigs.RAST.CDS.2535 | -
maltose-6-phosphate hydrolase | H2O + Maltose 6-phosphate → D-Glucose 6-phosphate + D-glucose | cytosol | 3.2.1.122 | ERR2221289.contigs.RAST.CDS.1758 or ERR2221289.contigs.RAST.CDS.1363 or ERR2221289.contigs.RAST.CDS.5748 | -
alpha,alpha-trehalose-phosphate synthase (UDP-forming) | D-Glucose 6-phosphate + UDPglucose → H+ + alpha,alpha-Trehalose 6-phosphate + UDP | cytosol | 2.4.1.15 | ERR2221289.contigs.RAST.CDS.2405 | -
trehalose-6-phosphate hydrolase | H2O + alpha,alpha-Trehalose 6-phosphate → D-Glucose 6-phosphate + D-glucose | cytosol | 3.2.1.93 | ERR2221289.contigs.RAST.CDS.5061 | -
trehalose-phosphatase | H2O + alpha,alpha-Trehalose 6-phosphate → phosphate + Trehalose | cytosol | 3.1.3.12 | ERR2221289.contigs.RAST.CDS.2406 | -
maltose trehalose isomerase | Trehalose ⇌ Maltose | cytosol | 5.4.99.16 | ERR2221289.contigs.RAST.CDS.4544 | -
Amylomaltase (maltotriose) | Maltose + maltotriose → D-glucose + Maltotetraose | cytosol | 2.4.1.25 | ERR2221289.contigs.RAST.CDS.2535 | -
Alpha-Glucosidase | H2O + Maltose → 2 D-glucose | cytosol | 3.2.1.20 | ERR2221289.contigs.RAST.CDS.382 or ERR2221289.contigs.RAST.CDS.5290 | -
maltose O-acetyltransferase | Acetyl-CoA + Maltose ⇌ Acetyl-maltose + CoA | cytosol | 2.3.1.79 | ERR2221289.contigs.RAST.CDS.5193 | -
Alpha, Alpha-Trehalase | H2O + Trehalose → 2 D-glucose | cytosol | 3.2.1.28 | ERR2221289.contigs.RAST.CDS.2293 or ERR2221289.contigs.RAST.CDS.2668 | -
UDPglucose Pyrophosphohydrolase | H2O + UDPglucose → D-Glucose 1-phosphate + 2 H+ + UMP | cytosol | 3.6.1.45, 3.6.1.8, 3.6.1.9 | ERR2221289.contigs.RAST.CDS.5170 | -

Genes: ERR2221289.contigs.RAST.CDS.2535, ERR2221289.contigs.RAST.CDS.4594, ERR2221289.contigs.RAST.CDS.3274, ERR2221289.contigs.RAST.CDS.1458, ERR2221289.contigs.RAST.CDS.2139, ERR2221289.contigs.RAST.CDS.2289, ERR2221289.contigs.RAST.CDS.3532, ERR2221289.contigs.RAST.CDS.226, ERR2221289.contigs.RAST.CDS.2536, ERR2221289.contigs.RAST.CDS.2542, ERR2221289.contigs.RAST.CDS.2543, ERR2221289.contigs.RAST.CDS.382, ERR2221289.contigs.RAST.CDS.5290, ERR2221289.contigs.RAST.CDS.1758, ERR2221289.contigs.RAST.CDS.1363, ERR2221289.contigs.RAST.CDS.5748, ERR2221289.contigs.RAST.CDS.5193, ERR2221289.contigs.RAST.CDS.4544, ERR2221289.contigs.RAST.CDS.5061, ERR2221289.contigs.RAST.CDS.2406, ERR2221289.contigs.RAST.CDS.2405, ERR2221289.contigs.RAST.CDS.2293, ERR2221289.contigs.RAST.CDS.2668, ERR2221289.contigs.RAST.CDS.5170

Subsystem: Starch and sucrose metabolism